A KEGG organism pathway
Organism: Aeromonas hydrophila AH10 (Prokaryotes > Bacteria > other Gammaproteobacteria > Aeromonas) (part 1 of 3)
Genes are placed on KEGG's reference pathway by orthology. The organism may not use every step.

## Reaction sequence 1
1) L-Glutamate <=> L-Glutamyl-tRNA(Glu). tRNA(Glu) + L-Glutamate + ATP <=> L-Glutamyl-tRNA(Glu) + Diphosphate + AMP (R05578, EC 6.1.1.17). Catalysed by glutamyl-tRNA synthetase: VU14_04470.
2) L-Glutamyl-tRNA(Glu) <=> (S)-4-Amino-5-oxopentanoate. L-Glutamyl-tRNA(Glu) + NADPH + H+ <=> (S)-4-Amino-5-oxopentanoate + tRNA(Glu) + NADP+ (R04109, EC 1.2.1.70). Catalysed by glutamyl-tRNA reductase: hemA (VU14_05905).
3) (S)-4-Amino-5-oxopentanoate <=> 5-Aminolevulinate. 5-Aminolevulinate <=> (S)-4-Amino-5-oxopentanoate (R02272, EC 5.4.3.8). Catalysed by glutamate-1-semialdehyde 2,1-aminomutase: VU14_04090, VU14_14040.
4) 5-Aminolevulinate <=> Porphobilinogen. 2 5-Aminolevulinate <=> Porphobilinogen + 2 H2O (R00036, EC 4.2.1.24). Catalysed by porphobilinogen synthase: VU14_22030.
5) Porphobilinogen <=> Hydroxymethylbilane. 4 Porphobilinogen + H2O <=> Hydroxymethylbilane + 4 Ammonia (R00084, EC 2.5.1.61). Catalysed by hydroxymethylbilane synthase: VU14_20135.
6) Hydroxymethylbilane <=> Uroporphyrinogen III. Hydroxymethylbilane <=> Uroporphyrinogen III + H2O (R03165, EC 4.2.1.75). Catalysed by uroporphyrinogen-III synthase: VU14_20140.
7) Uroporphyrinogen III <=> Coproporphyrinogen III. Uroporphyrinogen III <=> Coproporphyrinogen III + 4 CO2 (R03197, EC 4.1.1.37). Catalysed by uroporphyrinogen decarboxylase: hemE (VU14_18610).
8) Coproporphyrinogen III <=> Protoporphyrinogen IX. Coproporphyrinogen III + Oxygen <=> Protoporphyrinogen IX + 2 CO2 + 2 H2O (R03220, EC 1.3.3.3). Catalysed by coproporphyrinogen III oxidase: VU14_21165. Alternatively: Coproporphyrinogen III + 2 S-Adenosyl-L-methionine <=> Protoporphyrinogen IX + 2 CO2 + 2 L-Methionine + 2 5'-Deoxyadenosine (R06895, EC 1.3.98.3). Catalysed by oxygen-independent coproporphyrinogen III oxidase: VU14_21130.
9) Protoporphyrinogen IX <=> Protoporphyrin. Protoporphyrinogen IX + 3 Quinone <=> Protoporphyrin + 3 Hydroquinone (R09489, EC 1.3.5.3). Catalysed by menaquinone-dependent protoporphyrinogen oxidase: VU14_21750.
10) Protoporphyrin <=> Heme. Protoporphyrin + Fe2+ <=> Heme + 2 H+ (R00310, EC 4.98.1.1). Catalysed by protoporphyrin/coproporphyrin ferrochelatase: VU14_09375.

## Reaction sequence 2
1) Pyruvate <=> (S)-2-Acetolactate. (S)-2-Acetolactate + CO2 <=> 2 Pyruvate (R00226, EC 2.2.1.6). Catalysed by acetolactate synthase I/II/III large subunit: VU14_00835, VU14_17055, VU14_18075; acetolactate synthase I/III small subunit: ilvH (VU14_18070); acetolactate synthase II small subunit: VU14_00840.
2) (S)-2-Acetolactate <=> 3-Hydroxy-3-methyl-2-oxobutanoic acid (R05071, EC 1.1.1.86). Catalysed by ketol-acid reductoisomerase: VU14_21705.
3) 3-Hydroxy-3-methyl-2-oxobutanoic acid <=> (R)-2,3-Dihydroxy-3-methylbutanoate. (R)-2,3-Dihydroxy-3-methylbutanoate + NADP+ <=> 3-Hydroxy-3-methyl-2-oxobutanoic acid + NADPH + H+ (R04440, EC 1.1.1.86). Catalysed by ketol-acid reductoisomerase: VU14_21705.
Alternative to steps 2-3: (S)-2-Acetolactate => (R)-2,3-Dihydroxy-3-methylbutanoate. (R)-2,3-Dihydroxy-3-methylbutanoate + NADP+ <=> (S)-2-Acetolactate + NADPH + H+ (R04439, EC 1.1.1.86). Catalysed by ketol-acid reductoisomerase: VU14_21705.
4) (R)-2,3-Dihydroxy-3-methylbutanoate <=> 3-Methyl-2-oxobutanoic acid. (R)-2,3-Dihydroxy-3-methylbutanoate <=> 3-Methyl-2-oxobutanoic acid + H2O (R04441, EC 4.2.1.9). Catalysed by dihydroxy-acid dehydratase: VU14_00850.
5) 3-Methyl-2-oxobutanoic acid <=> L-Valine. L-Valine + 2-Oxoglutarate <=> 3-Methyl-2-oxobutanoic acid + L-Glutamate (R01214, EC 2.6.1.42). Catalysed by branched-chain amino acid aminotransferase: VU14_00845.
6) New starting compound: 2-Oxobutanoate <=> (S)-2-Aceto-2-hydroxybutanoate. Pyruvate + 2-Oxobutanoate <=> (S)-2-Aceto-2-hydroxybutanoate + CO2 (R08648, EC 2.2.1.6). Catalysed by acetolactate synthase I/II/III large subunit: VU14_00835, VU14_17055, VU14_18075; acetolactate synthase I/III small subunit: ilvH; acetolactate synthase II small subunit: VU14_00840.
7) (S)-2-Aceto-2-hydroxybutanoate <=> (R)-3-Hydroxy-3-methyl-2-oxopentanoate (R05069, EC 1.1.1.86). Catalysed by ketol-acid reductoisomerase: VU14_21705.
8) (R)-3-Hydroxy-3-methyl-2-oxopentanoate <=> (R)-2,3-Dihydroxy-3-methylpentanoate. (R)-2,3-Dihydroxy-3-methylpentanoate + NADP+ <=> (R)-3-Hydroxy-3-methyl-2-oxopentanoate + NADPH + H+ (R05068, EC 1.1.1.86). Catalysed by ketol-acid reductoisomerase: VU14_21705.
9) (R)-2,3-Dihydroxy-3-methylpentanoate <=> (S)-3-Methyl-2-oxopentanoic acid. (R)-2,3-Dihydroxy-3-methylpentanoate <=> (S)-3-Methyl-2-oxopentanoic acid + H2O (R05070, EC 4.2.1.9). Catalysed by dihydroxy-acid dehydratase: VU14_00850.
10) (S)-3-Methyl-2-oxopentanoic acid <=> L-Isoleucine. L-Isoleucine + 2-Oxoglutarate <=> (S)-3-Methyl-2-oxopentanoic acid + L-Glutamate (R02199, EC 2.6.1.42). Catalysed by branched-chain amino acid aminotransferase: VU14_00845.

## Reaction sequence 3
1) 5-Phospho-alpha-D-ribose 1-diphosphate <=> 1-(5-Phospho-D-ribosyl)-ATP. 1-(5-Phospho-D-ribosyl)-ATP + Diphosphate <=> ATP + 5-Phospho-alpha-D-ribose 1-diphosphate (R01071, EC 2.4.2.17). Catalysed by ATP phosphoribosyltransferase: hisG (VU14_10365).
2) 1-(5-Phospho-D-ribosyl)-ATP <=> Phosphoribosyl-AMP. 1-(5-Phospho-D-ribosyl)-ATP + H2O <=> Phosphoribosyl-AMP + Diphosphate (R04035, EC 3.6.1.31). Catalysed by phosphoribosyl-AMP cyclohydrolase / phosphoribosyl-ATP pyrophosphohydrolase: VU14_10315.
3) Phosphoribosyl-AMP <=> 5-(5-Phospho-D-ribosylaminoformimino)-1-(5-phosphoribosyl)-imidazole-4-carboxamide. Phosphoribosyl-AMP + H2O <=> 5-(5-Phospho-D-ribosylaminoformimino)-1-(5-phosphoribosyl)-imidazole-4-carboxamide (R04037, EC 3.5.4.19). Catalysed by phosphoribosyl-AMP cyclohydrolase / phosphoribosyl-ATP pyrophosphohydrolase: VU14_10315.
4) 5-(5-Phospho-D-ribosylaminoformimino)-1-(5-phosphoribosyl)-imidazole-4-carboxamide <=> N-(5'-Phospho-D-1'-ribulosylformimino)-5-amino-1-(5''-phospho-D-ribosyl)-4-imidazolecarboxamide (R04640, EC 5.3.1.16). Catalysed by phosphoribosylformimino-5-aminoimidazole carboxamide ribotide isomerase: VU14_10340.
5) N-(5'-Phospho-D-1'-ribulosylformimino)-5-amino-1-(5''-phospho-D-ribosyl)-4-imidazolecarboxamide <=> D-erythro-1-(Imidazol-4-yl)glycerol 3-phosphate. N-(5'-Phospho-D-1'-ribulosylformimino)-5-amino-1-(5''-phospho-D-ribosyl)-4-imidazolecarboxamide + L-Glutamine <=> D-erythro-1-(Imidazol-4-yl)glycerol 3-phosphate + 1-(5'-Phosphoribosyl)-5-amino-4-imidazolecarboxamide + L-Glutamate (R04558, EC 4.3.2.10). Catalysed by imidazole glycerol-phosphate synthase subunit HisF: VU14_10320; imidazole glycerol-phosphate synthase subunit HisH: VU14_10345.
6) D-erythro-1-(Imidazol-4-yl)glycerol 3-phosphate <=> 3-(Imidazol-4-yl)-2-oxopropyl phosphate. D-erythro-1-(Imidazol-4-yl)glycerol 3-phosphate <=> 3-(Imidazol-4-yl)-2-oxopropyl phosphate + H2O (R03457, EC 4.2.1.19). Catalysed by imidazoleglycerol-phosphate dehydratase / histidinol-phosphatase: VU14_10350.
7) 3-(Imidazol-4-yl)-2-oxopropyl phosphate <=> L-Histidinol phosphate. L-Histidinol phosphate + 2-Oxoglutarate <=> 3-(Imidazol-4-yl)-2-oxopropyl phosphate + L-Glutamate (R03243, EC 2.6.1.9). Catalysed by histidinol-phosphate aminotransferase: VU14_10355.
8) L-Histidinol phosphate <=> L-Histidinol. L-Histidinol phosphate + H2O <=> L-Histidinol + Orthophosphate (R03013, EC 3.1.3.15). Catalysed by imidazoleglycerol-phosphate dehydratase / histidinol-phosphatase: VU14_10350; histidinol-phosphatase: VU14_01715.
9) L-Histidinol <=> L-Histidinal. L-Histidinol + NAD+ <=> L-Histidinal + NADH + H+ (R03012, EC 1.1.1.23). Catalysed by histidinol dehydrogenase: hisD (VU14_10360).
10) L-Histidinal <=> L-Histidine. L-Histidinal + H2O + NAD+ <=> L-Histidine + NADH + H+ (R01163, EC 1.1.1.23). Catalysed by histidinol dehydrogenase: hisD.

## Reaction sequence 4
1) GTP <=> 2,5-Diamino-6-(5-phospho-D-ribosylamino)pyrimidin-4(3H)-one. GTP + 4 H2O <=> Formate + 2,5-Diamino-6-(5-phospho-D-ribosylamino)pyrimidin-4(3H)-one + 2 Orthophosphate (R00425, EC 3.5.4.25). Catalysed by GTP cyclohydrolase II: VU14_13515; 3,4-dihydroxy 2-butanone 4-phosphate synthase / GTP cyclohydrolase II: VU14_05020.
2) 2,5-Diamino-6-(5-phospho-D-ribosylamino)pyrimidin-4(3H)-one <=> 5-Amino-6-(5'-phosphoribosylamino)uracil. 2,5-Diamino-6-(5-phospho-D-ribosylamino)pyrimidin-4(3H)-one + H2O <=> 5-Amino-6-(5'-phosphoribosylamino)uracil + Ammonia (R03459, EC 3.5.4.26). Catalysed by diaminohydroxyphosphoribosylaminopyrimidine deaminase / 5-amino-6-(5-phosphoribosylamino)uracil reductase: ribD (VU14_05010).
3) 5-Amino-6-(5'-phosphoribosylamino)uracil <=> 5-Amino-6-(5'-phospho-D-ribitylamino)uracil. 5-Amino-6-(5'-phospho-D-ribitylamino)uracil + NADP+ <=> 5-Amino-6-(5'-phosphoribosylamino)uracil + NADPH + H+ (R03458, EC 1.1.1.193). Catalysed by diaminohydroxyphosphoribosylaminopyrimidine deaminase / 5-amino-6-(5-phosphoribosylamino)uracil reductase: ribD.
4) 5-Amino-6-(5'-phospho-D-ribitylamino)uracil <=> 5-Amino-6-(1-D-ribitylamino)uracil. 5-Amino-6-(5'-phospho-D-ribitylamino)uracil + H2O <=> 5-Amino-6-(1-D-ribitylamino)uracil + Orthophosphate (R07280, EC 3.1.3.104). Catalysed by FMN hydrolase / 5-amino-6-(5-phospho-D-ribitylamino)uracil phosphatase: VU14_20095.
5) New starting compound: D-Ribulose 5-phosphate <=> L-3,4-Dihydroxybutan-2-one 4-phosphate. D-Ribulose 5-phosphate <=> L-3,4-Dihydroxybutan-2-one 4-phosphate + Formate (R07281, EC 4.1.99.12). Catalysed by 3,4-dihydroxy 2-butanone 4-phosphate synthase: VU14_16145; 3,4-dihydroxy 2-butanone 4-phosphate synthase / GTP cyclohydrolase II: VU14_05020.
6) 5-Amino-6-(1-D-ribitylamino)uracil + L-3,4-Dihydroxybutan-2-one 4-phosphate <=> 6,7-Dimethyl-8-(D-ribityl)lumazine. 5-Amino-6-(1-D-ribitylamino)uracil + L-3,4-Dihydroxybutan-2-one 4-phosphate <=> 6,7-Dimethyl-8-(D-ribityl)lumazine + 2 H2O + Orthophosphate (R04457, EC 2.5.1.78). Catalysed by 6,7-dimethyl-8-ribityllumazine synthase: ribH (VU14_05025).
7) 6,7-Dimethyl-8-(D-ribityl)lumazine <=> Riboflavin. 2 6,7-Dimethyl-8-(D-ribityl)lumazine <=> Riboflavin + 5-Amino-6-(1-D-ribitylamino)uracil (R00066, EC 2.5.1.9). Catalysed by riboflavin synthase: VU14_05015, VU14_09980.
8) Riboflavin <=> FMN. ATP + Riboflavin <=> ADP + FMN (R00549, EC 2.7.1.26). Catalysed by riboflavin kinase / FMN adenylyltransferase: VU14_19055.
9) FMN <=> FAD. ATP + FMN <=> Diphosphate + FAD (R00161, EC 2.7.7.2). Catalysed by riboflavin kinase / FMN adenylyltransferase: VU14_19055.

## Reaction sequence 5
1) Chorismate <=> Isochorismate (R01717, EC 5.4.4.2). Catalysed by isochorismate synthase: VU14_09420; menaquinone-specific isochorismate synthase: VU14_19835.
2) Isochorismate <=> 2-Succinyl-5-enolpyruvyl-6-hydroxy-3-cyclohexene-1-carboxylate. Isochorismate + 2-Oxoglutarate <=> 2-Succinyl-5-enolpyruvyl-6-hydroxy-3-cyclohexene-1-carboxylate + CO2 (R08165, EC 2.2.1.9). Catalysed by 2-succinyl-5-enolpyruvyl-6-hydroxy-3-cyclohexene-1-carboxylate synthase: VU14_19840.
3) 2-Succinyl-5-enolpyruvyl-6-hydroxy-3-cyclohexene-1-carboxylate <=> (1R,6R)-6-Hydroxy-2-succinylcyclohexa-2,4-diene-1-carboxylate. 2-Succinyl-5-enolpyruvyl-6-hydroxy-3-cyclohexene-1-carboxylate <=> (1R,6R)-6-Hydroxy-2-succinylcyclohexa-2,4-diene-1-carboxylate + Pyruvate (R08166, EC 4.2.99.20). Catalysed by 2-succinyl-6-hydroxy-2,4-cyclohexadiene-1-carboxylate synthase: VU14_19845.
4) (1R,6R)-6-Hydroxy-2-succinylcyclohexa-2,4-diene-1-carboxylate <=> 2-Succinylbenzoate. 2-Succinylbenzoate + H2O <=> (1R,6R)-6-Hydroxy-2-succinylcyclohexa-2,4-diene-1-carboxylate (R04031, EC 4.2.1.113). Catalysed by o-succinylbenzoate synthase: VU14_19855.
5) 2-Succinylbenzoate <=> 2-Succinylbenzoyl-CoA. ATP + 2-Succinylbenzoate + CoA <=> AMP + Diphosphate + 2-Succinylbenzoyl-CoA (R04030, EC 6.2.1.26). Catalysed by o-succinylbenzoate---CoA ligase: VU14_19860.
6) 2-Succinylbenzoyl-CoA <=> 1,4-Dihydroxy-2-naphthoyl-CoA. 2-Succinylbenzoyl-CoA <=> 1,4-Dihydroxy-2-naphthoyl-CoA + H2O (R07263, EC 4.1.3.36). Catalysed by naphthoate synthase: VU14_19850.
7) 1,4-Dihydroxy-2-naphthoyl-CoA <=> 1,4-Dihydroxy-2-naphthoate. 1,4-Dihydroxy-2-naphthoyl-CoA + H2O <=> 1,4-Dihydroxy-2-naphthoate + CoA (R07262, EC 3.1.2.28). Catalysed by 1,4-dihydroxy-2-naphthoyl-CoA hydrolase: VU14_08520.
8) 1,4-Dihydroxy-2-naphthoate + all-trans-Polyprenyl diphosphate <=> Demethylmenaquinol. all-trans-Polyprenyl diphosphate + 1,4-Dihydroxy-2-naphthoate <=> Demethylmenaquinol + Diphosphate + CO2 (R10757, EC 2.5.1.74). Catalysed by 1,4-dihydroxy-2-naphthoate polyprenyltransferase: VU14_19830.
9) Demethylmenaquinol <=> Menaquinol. Demethylmenaquinol + S-Adenosyl-L-methionine <=> Menaquinol + S-Adenosyl-L-homocysteine (R09736, EC 2.1.1.163). Catalysed by demethylmenaquinone methyltransferase / 2-methoxy-6-polyprenyl-1,4-benzoquinol methylase: ubiE (VU14_22065).

## Reaction sequence 6
1) Chorismate <=> 4-Hydroxybenzoate. 4-Hydroxybenzoate + Pyruvate <=> Chorismate (R01302, EC 4.1.3.40). Catalysed by chorismate lyase: VU14_21580.
2) 4-Hydroxybenzoate + all-trans-Polyprenyl diphosphate <=> 4-Hydroxy-3-polyprenylbenzoate. all-trans-Polyprenyl diphosphate + 4-Hydroxybenzoate <=> 4-Hydroxy-3-polyprenylbenzoate + Diphosphate (R05000, EC 2.5.1.39). Catalysed by 4-hydroxybenzoate polyprenyltransferase: ubiA (VU14_21575).
3) 4-Hydroxy-3-polyprenylbenzoate <=> 2-Polyprenylphenol. 2-Polyprenylphenol + CO2 <=> 4-Hydroxy-3-polyprenylbenzoate (R04985, EC 4.1.1.98). Catalysed by 4-hydroxy-3-polyprenylbenzoate decarboxylase: VU14_21980; flavin prenyltransferase: VU14_03945.
4) 2-Polyprenylphenol <=> 2-Polyprenyl-6-hydroxyphenol. 2-Polyprenylphenol + NADPH + H+ + Oxygen <=> 2-Polyprenyl-6-hydroxyphenol + NADP+ + H2O (R08768, EC 1.14.13.240). Catalysed by 2-polyprenylphenol 6-hydroxylase: VU14_13950.
5) 2-Polyprenyl-6-hydroxyphenol <=> 2-Polyprenyl-6-methoxyphenol. 2-Polyprenyl-6-hydroxyphenol + S-Adenosyl-L-methionine <=> 2-Polyprenyl-6-methoxyphenol + S-Adenosyl-L-homocysteine (R08769, EC 2.1.1.222). Catalysed by 2-polyprenyl-6-hydroxyphenyl methylase / 3-demethylubiquinone-9 3-methyltransferase: VU14_11695.
6) 2-Polyprenyl-6-methoxyphenol <=> 2-Methoxy-6-all-trans-polyprenyl-1,4-benzoquinol. 2-Polyprenyl-6-methoxyphenol + Oxygen <=> 2-Methoxy-6-all-trans-polyprenyl-1,4-benzoquinol + H2O (R12658, EC 1.14.13.-). Catalysed by 2-octaprenyl-6-methoxyphenol hydroxylase: VU14_13955.
7) 2-Methoxy-6-all-trans-polyprenyl-1,4-benzoquinol <=> 5-Methoxy-2-methyl-3-(all-trans-polyprenyl)benzene-1,4-diol. S-Adenosyl-L-methionine + 2-Methoxy-6-all-trans-polyprenyl-1,4-benzoquinol <=> S-Adenosyl-L-homocysteine + 5-Methoxy-2-methyl-3-(all-trans-polyprenyl)benzene-1,4-diol (R09737, EC 2.1.1.201). Catalysed by demethylmenaquinone methyltransferase / 2-methoxy-6-polyprenyl-1,4-benzoquinol methylase: ubiE.
8) 5-Methoxy-2-methyl-3-(all-trans-polyprenyl)benzene-1,4-diol <=> 3-Demethylubiquinol. 5-Methoxy-2-methyl-3-(all-trans-polyprenyl)benzene-1,4-diol + Reduced acceptor + Oxygen <=> 3-Demethylubiquinol + Acceptor + H2O (R12067, EC 1.14.99.60). Catalysed by 3-demethoxyubiquinol 3-hydroxylase: ubiF (VU14_05455).
9) 3-Demethylubiquinol <=> Ubiquinol. S-Adenosyl-L-methionine + 3-Demethylubiquinol <=> S-Adenosyl-L-homocysteine + Ubiquinol (R12657, EC 2.1.1.64). Catalysed by 2-polyprenyl-6-hydroxyphenyl methylase / 3-demethylubiquinone-9 3-methyltransferase: VU14_11695.

## Reaction sequence 7
1) L-Glutamyl-tRNA(Glu) <=> (S)-4-Amino-5-oxopentanoate. Reaction R04109 (hemA), as in step 2 of reaction sequence 1.
2) (S)-4-Amino-5-oxopentanoate <=> 5-Aminolevulinate. Reaction R02272 (VU14_04090, VU14_14040), as in step 3 of reaction sequence 1.
3) 5-Aminolevulinate <=> Porphobilinogen. Reaction R00036 (VU14_22030), as in step 4 of reaction sequence 1.
4) Porphobilinogen <=> Hydroxymethylbilane. Reaction R00084 (VU14_20135), as in step 5 of reaction sequence 1.
5) Hydroxymethylbilane <=> Uroporphyrinogen III. Reaction R03165 (VU14_20140), as in step 6 of reaction sequence 1.
6) Uroporphyrinogen III <=> Precorrin 2. 2 S-Adenosyl-L-methionine + Uroporphyrinogen III <=> 2 S-Adenosyl-L-homocysteine + Precorrin 2 (R03194, EC 2.1.1.107). Catalysed by uroporphyrin-III C-methyltransferase / precorrin-2 dehydrogenase / sirohydrochlorin ferrochelatase: cysG (VU14_01060), VU14_03845; uroporphyrin-III C-methyltransferase: VU14_20145.
7) Precorrin 2 <=> Sirohydrochlorin. Precorrin 2 + NAD+ <=> Sirohydrochlorin + NADH + H+ (R03947, EC 1.3.1.76). Catalysed by uroporphyrin-III C-methyltransferase / precorrin-2 dehydrogenase / sirohydrochlorin ferrochelatase: cysG, VU14_03845.
8) Sirohydrochlorin <=> Siroheme. Siroheme + 2 H+ <=> Fe2+ + Sirohydrochlorin (R02864, EC 4.99.1.4). Catalysed by uroporphyrin-III C-methyltransferase / precorrin-2 dehydrogenase / sirohydrochlorin ferrochelatase: cysG, VU14_03845.

## Reaction sequence 8
1) Chorismate <=> 4-Hydroxybenzoate. Reaction R01302 (VU14_21580), as in step 1 of reaction sequence 6.
2) 4-Hydroxybenzoate + all-trans-Polyprenyl diphosphate <=> 4-Hydroxy-3-polyprenylbenzoate. Reaction R05000 (ubiA), as in step 2 of reaction sequence 6.
3) 4-Hydroxy-3-polyprenylbenzoate <=> 2-Polyprenylphenol. Reaction R04985 (VU14_21980, VU14_03945), as in step 3 of reaction sequence 6.
4) 2-Polyprenylphenol <=> 2-Polyprenyl-6-hydroxyphenol. 2-Polyprenylphenol + Prephenate + Acceptor <=> 2-Polyprenyl-6-hydroxyphenol + Phenylpyruvate + CO2 + Reduced acceptor (R13439, EC 1.97.1.15). Catalysed by 2-(all-trans-polyprenyl)phenol 6-hydroxylase (prephenate) UbiU: VU14_13825; 2-(all-trans-polyprenyl)phenol 6-hydroxylase (prephenate) UbiV: VU14_13830.
5) 2-Polyprenyl-6-hydroxyphenol <=> 2-Polyprenyl-6-methoxyphenol. Reaction R08769 (VU14_11695), as in step 5 of reaction sequence 6.
6) 2-Polyprenyl-6-methoxyphenol <=> 2-Methoxy-6-all-trans-polyprenyl-1,4-benzoquinol. 2-Polyprenyl-6-methoxyphenol + Prephenate + Acceptor <=> 2-Methoxy-6-all-trans-polyprenyl-1,4-benzoquinol + Phenylpyruvate + CO2 + Reduced acceptor (R13440, EC 1.97.1.15). Catalysed by 2-(all-trans-polyprenyl)phenol 6-hydroxylase (prephenate) UbiU: VU14_13825; 2-(all-trans-polyprenyl)phenol 6-hydroxylase (prephenate) UbiV: VU14_13830.
7) 2-Methoxy-6-all-trans-polyprenyl-1,4-benzoquinol <=> 5-Methoxy-2-methyl-3-(all-trans-polyprenyl)benzene-1,4-diol. Reaction R09737 (ubiE), as in step 7 of reaction sequence 6.
8) 5-Methoxy-2-methyl-3-(all-trans-polyprenyl)benzene-1,4-diol <=> 3-Demethylubiquinol. 5-Methoxy-2-methyl-3-(all-trans-polyprenyl)benzene-1,4-diol + Prephenate + Acceptor <=> 3-Demethylubiquinol + Phenylpyruvate + CO2 + Reduced acceptor (R13441, EC 1.97.1.15). Catalysed by 2-(all-trans-polyprenyl)phenol 6-hydroxylase (prephenate) UbiU: VU14_13825; 2-(all-trans-polyprenyl)phenol 6-hydroxylase (prephenate) UbiV: VU14_13830.
9) 3-Demethylubiquinol <=> Ubiquinol. Reaction R12657 (VU14_11695), as in step 9 of reaction sequence 6.

## Reaction sequence 9
1) Phosphoenolpyruvate + D-Erythrose 4-phosphate <=> 2-Dehydro-3-deoxy-D-arabino-heptonate 7-phosphate. Phosphoenolpyruvate + D-Erythrose 4-phosphate + H2O <=> 2-Dehydro-3-deoxy-D-arabino-heptonate 7-phosphate + Orthophosphate (R01826, EC 2.5.1.54). Catalysed by 3-deoxy-7-phosphoheptulonate synthase: VU14_06705, VU14_08070, VU14_09530, VU14_14295.
2) 2-Dehydro-3-deoxy-D-arabino-heptonate 7-phosphate <=> 3-Dehydroquinate. 2-Dehydro-3-deoxy-D-arabino-heptonate 7-phosphate <=> 3-Dehydroquinate + Orthophosphate (R03083, EC 4.2.3.4). Catalysed by 3-dehydroquinate synthase: VU14_05715.
3) 3-Dehydroquinate <=> 3-Dehydroshikimate. 3-Dehydroquinate <=> 3-Dehydroshikimate + H2O (R03084, EC 4.2.1.10). Catalysed by 3-dehydroquinate dehydratase II: VU14_04940.
4) 3-Dehydroshikimate <=> Shikimate. Shikimate + NADP+ <=> 3-Dehydroshikimate + NADPH + H+ (R02413, EC 1.1.1.25). Catalysed by shikimate dehydrogenase: VU14_21160.
5) Shikimate <=> Shikimate 3-phosphate. ATP + Shikimate <=> ADP + Shikimate 3-phosphate (R02412, EC 2.7.1.71). Catalysed by shikimate kinase: aroK (VU14_05710).
6) Shikimate 3-phosphate <=> 5-O-(1-Carboxyvinyl)-3-phosphoshikimate. Phosphoenolpyruvate + Shikimate 3-phosphate <=> Orthophosphate + 5-O-(1-Carboxyvinyl)-3-phosphoshikimate (R03460, EC 2.5.1.19). Catalysed by 3-phosphoshikimate 1-carboxyvinyltransferase: VU14_09525.
7) 5-O-(1-Carboxyvinyl)-3-phosphoshikimate <=> Chorismate. 5-O-(1-Carboxyvinyl)-3-phosphoshikimate <=> Chorismate + Orthophosphate (R01714, EC 4.2.3.5). Catalysed by chorismate synthase: VU14_11815.

## Reaction sequence 10
1) Chorismate <=> Anthranilate. Chorismate + Ammonia <=> Anthranilate + Pyruvate + H2O (R00985, EC 4.1.3.27). Catalysed by anthranilate synthase component I: VU14_07210; anthranilate synthase component II: VU14_07205. Alternatively: Chorismate + L-Glutamine <=> Anthranilate + Pyruvate + L-Glutamate (R00986, EC 4.1.3.27). Catalysed by anthranilate synthase component I: VU14_07210; anthranilate synthase component II: VU14_07205.
2) Anthranilate <=> N-(5-Phospho-D-ribosyl)anthranilate. N-(5-Phospho-D-ribosyl)anthranilate + Diphosphate <=> Anthranilate + 5-Phospho-alpha-D-ribose 1-diphosphate (R01073, EC 2.4.2.18). Catalysed by anthranilate phosphoribosyltransferase: VU14_07200.
3) N-(5-Phospho-D-ribosyl)anthranilate <=> 1-(2-Carboxyphenylamino)-1-deoxy-D-ribulose 5-phosphate (R03509, EC 5.3.1.24). Catalysed by indole-3-glycerol phosphate synthase / phosphoribosylanthranilate isomerase: VU14_07195.
4) 1-(2-Carboxyphenylamino)-1-deoxy-D-ribulose 5-phosphate <=> Indoleglycerol phosphate. 1-(2-Carboxyphenylamino)-1-deoxy-D-ribulose 5-phosphate <=> Indoleglycerol phosphate + CO2 + H2O (R03508, EC 4.1.1.48). Catalysed by indole-3-glycerol phosphate synthase / phosphoribosylanthranilate isomerase: VU14_07195.
5) Indoleglycerol phosphate <=> L-Tryptophan. L-Serine + Indoleglycerol phosphate <=> L-Tryptophan + D-Glyceraldehyde 3-phosphate + H2O (R02722, EC 4.2.1.20). Catalysed by tryptophan synthase alpha chain: VU14_07185; tryptophan synthase beta chain: VU14_07190.

## Reaction sequence 11
1) Acetyl-CoA + Oxaloacetate <=> Citrate. Citrate + CoA <=> Acetyl-CoA + H2O + Oxaloacetate (R00351, EC 2.3.3.1, 2.3.3.5). Catalysed by citrate synthase: gltA (VU14_12615); 2-methylcitrate synthase: VU14_11315.
2) Citrate <=> cis-Aconitate. Citrate <=> cis-Aconitate + H2O (R01325, EC 4.2.1.3). Catalysed by aconitate hydratase 2 / 2-methylisocitrate dehydratase: VU14_02420.
3) cis-Aconitate <=> Isocitrate. Isocitrate <=> cis-Aconitate + H2O (R01900, EC 4.2.1.3). Catalysed by aconitate hydratase 2 / 2-methylisocitrate dehydratase: VU14_02420.
4) Isocitrate <=> Glyoxylate. Isocitrate <=> Succinate + Glyoxylate (R00479, EC 4.1.3.1). Catalysed by isocitrate/methylisocitrate lyase: VU14_07640.
5) Acetyl-CoA + Glyoxylate <=> (S)-Malate. (S)-Malate + CoA <=> Acetyl-CoA + H2O + Glyoxylate (R00472, EC 2.3.3.9). Catalysed by malate synthase: VU14_07645.
6) (S)-Malate <=> Oxaloacetate. (S)-Malate + NAD+ <=> Oxaloacetate + NADH + H+ (R00342, EC 1.1.1.37). Catalysed by malate dehydrogenase: VU14_19180.

## Reaction sequence 12
1) L-Aspartate <=> 4-Phospho-L-aspartate. ATP + L-Aspartate <=> ADP + 4-Phospho-L-aspartate (R00480, EC 2.7.2.4). Catalysed by aspartate kinase: VU14_03130, VU14_08880; bifunctional aspartokinase / homoserine dehydrogenase 1: thrA (VU14_06570); bifunctional aspartokinase / homoserine dehydrogenase 2: VU14_19545.
2) 4-Phospho-L-aspartate <=> L-Aspartate 4-semialdehyde. L-Aspartate 4-semialdehyde + Orthophosphate + NADP+ <=> 4-Phospho-L-aspartate + NADPH + H+ (R02291, EC 1.2.1.11). Catalysed by aspartate-semialdehyde dehydrogenase: VU14_08340, VU14_12505.
3) L-Aspartate 4-semialdehyde <=> L-Homoserine. L-Homoserine + NAD+ <=> L-Aspartate 4-semialdehyde + NADH + H+ (R01773, EC 1.1.1.3). Catalysed by bifunctional aspartokinase / homoserine dehydrogenase 1: thrA; bifunctional aspartokinase / homoserine dehydrogenase 2: VU14_19545. Alternatively: L-Homoserine + NADP+ <=> L-Aspartate 4-semialdehyde + NADPH + H+ (R01775, EC 1.1.1.3). Catalysed by bifunctional aspartokinase / homoserine dehydrogenase 1: thrA; bifunctional aspartokinase / homoserine dehydrogenase 2: VU14_19545.
4) L-Homoserine <=> O-Phospho-L-homoserine. ATP + L-Homoserine <=> ADP + O-Phospho-L-homoserine (R01771, EC 2.7.1.39). Catalysed by homoserine kinase: VU14_06575.
5) O-Phospho-L-homoserine <=> L-Threonine. O-Phospho-L-homoserine + H2O <=> L-Threonine + Orthophosphate (R01466, EC 4.2.3.1). Catalysed by threonine synthase: VU14_06580, VU14_18670.

## Reaction sequence 13
1) 3-Methyl-2-oxobutanoic acid + Acetyl-CoA <=> alpha-Isopropylmalate. alpha-Isopropylmalate + CoA <=> Acetyl-CoA + 3-Methyl-2-oxobutanoic acid + H2O (R01213, EC 2.3.3.13). Catalysed by 2-isopropylmalate synthase: VU14_08120, VU14_18095.
2) alpha-Isopropylmalate <=> (2R,3S)-3-Isopropylmalate. alpha-Isopropylmalate <=> 2-Isopropylmaleate + H2O (R03968, EC 4.2.1.33). Catalysed by 3-isopropylmalate/(R)-2-methylmalate dehydratase large subunit: VU14_18105; 3-isopropylmalate/(R)-2-methylmalate dehydratase small subunit: leuD (VU14_18110). Then: (2R,3S)-3-Isopropylmalate <=> 2-Isopropylmaleate + H2O (R04001, EC 4.2.1.33). Catalysed by 3-isopropylmalate/(R)-2-methylmalate dehydratase large subunit: VU14_18105; 3-isopropylmalate/(R)-2-methylmalate dehydratase small subunit: leuD.
3) (2R,3S)-3-Isopropylmalate => 4-Methyl-2-oxopentanoate. (2R,3S)-3-Isopropylmalate + NAD+ <=> (2S)-2-Isopropyl-3-oxosuccinate + NADH + H+ (R04426, EC 1.1.1.85). Catalysed by 3-isopropylmalate dehydrogenase: VU14_18100. Then: 4-Methyl-2-oxopentanoate + CO2 <=> (2S)-2-Isopropyl-3-oxosuccinate (R01652). Non-enzymatic.

## Reaction sequence 14
1) D-Glucose 1-phosphate <=> dTDP-glucose. dTTP + D-Glucose 1-phosphate <=> Diphosphate + dTDP-glucose (R02328, EC 2.7.7.24). Catalysed by glucose-1-phosphate thymidylyltransferase: VU14_07290.
2) dTDP-glucose <=> dTDP-4-oxo-6-deoxy-D-glucose. dTDP-glucose <=> dTDP-4-oxo-6-deoxy-D-glucose + H2O (R06513, EC 4.2.1.46). Catalysed by dTDP-glucose 4,6-dehydratase: VU14_07280.
3) dTDP-4-oxo-6-deoxy-D-glucose <=> dTDP-4-dehydro-beta-L-rhamnose (R06514, EC 5.1.3.13). Catalysed by dTDP-4-dehydrorhamnose 3,5-epimerase: VU14_07295.
4) dTDP-4-dehydro-beta-L-rhamnose <=> dTDP-L-rhamnose. dTDP-L-rhamnose + NADP+ <=> dTDP-4-dehydro-beta-L-rhamnose + NADPH + H+ (R02777, EC 1.1.1.133). Catalysed by dTDP-4-dehydrorhamnose reductase: VU14_07285.

This pathway is Biosynthesis of secondary metabolites - Aeromonas hydrophila AH10.
KEGG pathway ahi01110
Class: Pathway map
